Lactobacillus jensenii MD IIE-70(2) (Tjmoutinho/Lactobacillus): Reactions with no subsystem (part 2 of 2)
Organism: Lactobacillus jensenii
237 reactions and 193 genes.

reaction | equation | compartment | EC | gene rule | PMID
rxn08936_c: Maltodextrin glucosidase (maltoheptaose) | H2O + Maltoheptaose ⇌ D-Glucose + Maltohexaose | cytosol | - | 1381119_._3_._peg_._1281 or 1381119_._3_._peg_._1282 | -
rxn13784_c: RNA transcription | → RNA transcription | cytosol | - | (1381119_._3_._peg_._1675 or 1381119_._3_._peg_._1676) and (1381119_._3_._peg_._1847 or 1381119_._3_._peg_._1848) and (1381119_._3_._peg_._38 or 1381119_._3_._peg_._39) and 1381119_._3_._peg_._1365 and 1381119_._3_._peg_._149 and 1381119_._3_._peg_._1711 and 1381119_._3_._peg_._1712 and 1381119_._3_._peg_._1849 and 1381119_._3_._peg_._194 | -
rxn08306_c: CDP-diacylglycerol synthetase (n-C12:0) | CTP + 1,2-didodecanoyl-sn-glycerol 3-phosphate ⇌ PPi + H+ + CDP-1,2-didodecanoylglycerol | cytosol | 2.7.7.41 | 1381119_._3_._peg_._158 or 1381119_._3_._peg_._159 | -
rxn02379_c: alpha-D-Hexose 1-phosphate 1,6-phosphomutase | alpha-D-Hexose 1-phosphate ⇌ alpha-D-Hexose 6-phosphate | cytosol | 5.4.2.2 | 1381119_._3_._peg_._1277 | -
rxn12643_c: aminopeptidase | H2O + Ala-Leu → L-Alanine + L-Leucine | cytosol | 3.4.13.18 | 1381119_._3_._peg_._412 or 1381119_._3_._peg_._244 | -
rxn10294_c: isotetradecanoyl-lipoteichoic acid synthesis (n=24), linked, unsubstituted | 24 CDPglycerol + Diglucosyl-1,2 diisotetradecanoylglycerol ⇌ 24 CMP + 24 H+ + Isotetradecanoyllipoteichoic acid (n=24), linked, unsubstituted | cytosol | 2.7.8.12 | 1381119_._3_._peg_._1999 | -
rxn10321_c: isotetradecanoyl-lipoteichoic acid synthesis (n=24), unlinked, D-alanine substituted | 24 ATP + 24 D-Alanine + Isotetradecanoyllipoteichoic acid (n=24), linked, unsubstituted → 24 PPi + 24 AMP + 48 H+ + Isotetradecanoyllipoteichoic acid (n=24), linked, D-alanine substituted | cytosol | - | 1381119_._3_._peg_._1315 or 1381119_._3_._peg_._1316 | -
rxn10303_c: isotetradecanoyl-lipoteichoic acid synthesis (n=24), linked, glucose substituted | 24 UDP-glucose + Isotetradecanoyllipoteichoic acid (n=24), linked, unsubstituted ⇌ 24 UDP + Isotetradecanoyllipoteichoic acid (n=24), linked, glucose substituted | cytosol | 2.4.1.52 | 1381119_._3_._peg_._2005 or 1381119_._3_._peg_._2006 | -
rxn05872_c: Secondary_alcohol:NAD+ oxidoreductase | NAD + Secondary alcohol ⇌ NADH + H+ + Ketone | cytosol | 1.1.1.1 | 1381119_._3_._peg_._1076 or 1381119_._3_._peg_._595 or 1381119_._3_._peg_._596 | -
rxn13782_c: Protein biosynthesis | → Protein biosynthesis | cytosol | - | (1381119_._3_._peg_._1177 or 1381119_._3_._peg_._1178) and (1381119_._3_._peg_._42 or 1381119_._3_._peg_._43) and (1381119_._3_._peg_._784 or 1381119_._3_._peg_._785) and 1381119_._3_._peg_._1066 and 1381119_._3_._peg_._13 and 1381119_._3_._peg_._1366 and 1381119_._3_._peg_._1377 and 1381119_._3_._peg_._1379 and 1381119_._3_._peg_._1381 and 1381119_._3_._peg_._1491 and 1381119_._3_._peg_._1500 and 1381119_._3_._peg_._1530 and 1381119_._3_._peg_._1563 and 1381119_._3_._peg_._1564 and 1381119_._3_._peg_._1598 and 1381119_._3_._peg_._166 and 1381119_._3_._peg_._1668 and 1381119_._3_._peg_._1669 and 1381119_._3_._peg_._1674 and 1381119_._3_._peg_._1677 and 1381119_._3_._peg_._1678 and 1381119_._3_._peg_._1679 and 1381119_._3_._peg_._1683 and 1381119_._3_._peg_._1684 and 1381119_._3_._peg_._1685 and 1381119_._3_._peg_._1686 and 1381119_._3_._peg_._1687 and 1381119_._3_._peg_._1688 and 1381119_._3_._peg_._1689 and 1381119_._3_._peg_._1690 and 1381119_._3_._peg_._1691 and 1381119_._3_._peg_._1692 and 1381119_._3_._peg_._1693 and 1381119_._3_._peg_._1694 and 1381119_._3_._peg_._1695 and 1381119_._3_._peg_._1696 and 1381119_._3_._peg_._1697 and 1381119_._3_._peg_._1698 and 1381119_._3_._peg_._1699 and 1381119_._3_._peg_._1700 and 1381119_._3_._peg_._1701 and 1381119_._3_._peg_._1702 and 1381119_._3_._peg_._1703 and 1381119_._3_._peg_._1708 and 1381119_._3_._peg_._1709 and 1381119_._3_._peg_._1729 and 1381119_._3_._peg_._1734 and 1381119_._3_._peg_._1744 and 1381119_._3_._peg_._180 and 1381119_._3_._peg_._184 and 1381119_._3_._peg_._1953 and 1381119_._3_._peg_._2029 and 1381119_._3_._peg_._2030 and 1381119_._3_._peg_._2031 and 1381119_._3_._peg_._210 and 1381119_._3_._peg_._223 and 1381119_._3_._peg_._245 and 1381119_._3_._peg_._246 and 1381119_._3_._peg_._41 and 1381119_._3_._peg_._50 and 1381119_._3_._peg_._528 and 1381119_._3_._peg_._60 and 1381119_._3_._peg_._61 and 1381119_._3_._peg_._615 and 1381119_._3_._peg_._616 and 1381119_._3_._peg_._623 and 1381119_._3_._peg_._664 and 1381119_._3_._peg_._667 and 1381119_._3_._peg_._675 and 1381119_._3_._peg_._677 and 1381119_._3_._peg_._790 and 1381119_._3_._peg_._803 and 1381119_._3_._peg_._887 and 1381119_._3_._peg_._889 and 1381119_._3_._peg_._890 | -
rxn08310_c: CDP-diacylglycerol synthetase (n-C16:1) | CTP + 1,2-dihexadec-9-enoyl-sn-glycerol 3-phosphate ⇌ PPi + H+ + CDP-1,2-dihexadec-9-enoylglycerol | cytosol | 2.7.7.41 | 1381119_._3_._peg_._158 or 1381119_._3_._peg_._159 | -
rxn10224_c: anteisopentadecanoyl-phosphatidate cytidylyltransferase | CTP + 1,2-dianteisopentadecanoyl-sn-glycerol 3-phosphate ⇌ PPi + H+ + CDP-1,2-dianteisopentadecanoylglycerol | cytosol | 2.7.7.41 | 1381119_._3_._peg_._158 or 1381119_._3_._peg_._159 | -
rxn09989_c: Maltodextrin glucosidase (dextrin) | 5 H2O + Dextrin → 6 D-Glucose | cytosol | - | 1381119_._3_._peg_._1281 or 1381119_._3_._peg_._1282 | -
rxn02737_c: UDPglucosamine 4-epimerase | UDP-glucosamine ⇌ UDP-galactosamine | cytosol | 5.1.3.16 | 1381119_._3_._peg_._1312 or 1381119_._3_._peg_._1313 or 1381119_._3_._peg_._392 | -
rxn08025_c: Arbutin 6-phosphate glucohydrolase | H2O + Arbutin-6P ⇌ D-glucose-6-phosphate + Quinol | cytosol | 3.2.1.86 | 1381119_._3_._peg_._107 or 1381119_._3_._peg_._1389 or 1381119_._3_._peg_._1426 or 1381119_._3_._peg_._919 | -
rxn06062_c: O-Acylcarnitine acylhydrolase | H2O + O-Acylcarnitine ⇌ Carboxylic acid + H+ + Carnitine | cytosol | 3.1.1.28 | 1381119_._3_._peg_._371 or 1381119_._3_._peg_._372 | -
rxn09992_c: 6-phospho-beta-glucosidase | H2O + Salicin-6P → D-glucose-6-phosphate + Saligenin | cytosol | - | 1381119_._3_._peg_._107 or 1381119_._3_._peg_._1389 or 1381119_._3_._peg_._1426 or 1381119_._3_._peg_._919 | -
rxn00265_c: citrate oxaloacetate-lyase (forming acetate from the pro-S carboxymethyl group of citrate) | Citrate ⇌ Acetate + Oxaloacetate | cytosol | 4.1.3.6 | 1381119_._3_._peg_._73 or 1381119_._3_._peg_._72 or 1381119_._3_._peg_._74 | -
rxn01754_c: ATP:erythritol 4-phosphotransferase | ATP + Phycite ⇌ ADP + D-Erythritol 4-phosphate | cytosol | 2.7.1.27 | 1381119_._3_._peg_._1285 | -
rxn04132_c: rxn04132 | H2O + 5-Hydroxyisourate → CO2 + H+ + (R)-Allantoin | cytosol | - | - | -
rxn08793_c: L-Lactate dehydrogenase (menaquinone) | L-Lactate + Menaquinone 8 → Pyruvate + Menaquinol 8 | cytosol | 1.1.2.3 | 1381119_._3_._peg_._78 or 1381119_._3_._peg_._79 | -
rxn10296_c: anteisopentadecanoyl-lipoteichoic acid synthesis (n=24), linked, unsubstituted | 24 CDPglycerol + Diglucosyl-1,2 dianteisopentadecanoylglycerol ⇌ 24 CMP + 24 H+ + Anteisopentadecanoyllipoteichoic acid (n=24), linked, unsubstituted | cytosol | 2.7.8.12 | 1381119_._3_._peg_._1999 | -
rxn10305_c: anteisopentadecanoyl-lipoteichoic acid synthesis (n=24), linked, glucose substituted | 24 UDP-glucose + Anteisopentadecanoyllipoteichoic acid (n=24), linked, unsubstituted ⇌ 24 UDP + Anteisopentadecanoyllipoteichoic acid (n=24), linked, glucose substituted | cytosol | 2.4.1.52 | 1381119_._3_._peg_._2005 or 1381119_._3_._peg_._2006 | -
rxn10323_c: anteisopentadecanoyl-lipoteichoic acid synthesis (n=24), unlinked, D-alanine substituted | 24 ATP + 24 D-Alanine + Anteisopentadecanoyllipoteichoic acid (n=24), linked, unsubstituted → 24 PPi + 24 AMP + 47 H+ + Anteisopentadecanoyllipoteichoic acid (n=24), linked, D-alanine substituted | cytosol | - | 1381119_._3_._peg_._1315 or 1381119_._3_._peg_._1316 | -
rxn06197_c: ATP:protein-L-histidine N(pi)-phosphotransferase | ATP + Protein histidine ⇌ ADP + H+ + Protein N-pros-phosphohistidine | cytosol | 2.7.13.1 | 1381119_._3_._peg_._260 or 1381119_._3_._peg_._261 | -
rxn08312_c: CDP-diacylglycerol synthetase (n-C18:1) | CTP + 1,2-dioctadec-11-enoyl-sn-glycerol 3-phosphate ⇌ PPi + H+ + CDP-1,2-dioctadec-11-enoylglycerol | cytosol | 2.7.7.41 | 1381119_._3_._peg_._158 or 1381119_._3_._peg_._159 | -
rxn06750_c: rxn06750 | CMP-N-acetylneuraminate + GM2 ⇌ CMP + H+ + GD2 | cytosol | 2.4.99.8 | 1381119_._3_._peg_._235 or 1381119_._3_._peg_._236 | -
rxn08309_c: CDP-diacylglycerol synthetase (n-C16:0) | CTP + 1,2-dihexadecanoyl-sn-glycerol 3-phosphate ⇌ PPi + H+ + CDP-1,2-dihexadecanoylglycerol | cytosol | 2.7.7.41 | 1381119_._3_._peg_._158 or 1381119_._3_._peg_._159 | -
rxn08655_c: Glycolate oxidase | Glycolate + Ubiquinone-8 ⇌ Glyoxalate + Ubiquinol-8 | cytosol | - | 1381119_._3_._peg_._1214 | -
rxn06870_c: [Protein]-L-serine epimerase | Protein serine ⇌ [Protein]-D-serine | cytosol | 5.1.1.16 | 1381119_._3_._peg_._1961 | -
rxn00773_c: ADP:D-ribose-5-phosphate adenylyltransferase | ADP + ribose-5-phosphate ⇌ Phosphate + ADPribose | cytosol | 2.7.7.35 | 1381119_._3_._peg_._1998 | -
rxn10295_c: isopentadecanoyl-lipoteichoic acid synthesis (n=24), linked, unsubstituted | 24 CDPglycerol + Diglucosyl-1,2 diisopentadecanoylglycerol ⇌ 24 CMP + 24 H+ + Isopentadecanoyllipoteichoic acid (n=24), linked, unsubstituted | cytosol | 2.7.8.12 | 1381119_._3_._peg_._1999 | -
rxn10304_c: isopentadecanoyl-lipoteichoic acid synthesis (n=24), linked, glucose substituted | 24 UDP-glucose + Isopentadecanoyllipoteichoic acid (n=24), linked, unsubstituted ⇌ 24 UDP + Isopentadecanoyllipoteichoic acid (n=24), linked, glucose substituted | cytosol | 2.4.1.52 | 1381119_._3_._peg_._2005 or 1381119_._3_._peg_._2006 | -
rxn10322_c: isopentadecanoyl-lipoteichoic acid synthesis (n=24), unlinked, D-alanine substituted | 24 ATP + 24 D-Alanine + Isopentadecanoyllipoteichoic acid (n=24), linked, unsubstituted → 24 PPi + 24 AMP + 48 H+ + Isopentadecanoyllipoteichoic acid (n=24), linked, D-alanine substituted | cytosol | - | 1381119_._3_._peg_._1315 or 1381119_._3_._peg_._1316 | -
rxn06728_c: CMP-N-acetylneuraminate:alpha-N-acetylneuraminyl-2,3-beta-D-galactoside alpha-2,8-N-acetylneuraminyltransferase | CMP-N-acetylneuraminate + alpha-N-Acetylneuraminyl-2,3-beta-D-galactosyl-R ⇌ CMP + H+ + alpha-N-Acetylneuraminyl-2,8-alpha-N-acetylneuraminyl-2,3-beta-D- galactosyl-R | cytosol | 2.4.99.8 | 1381119_._3_._peg_._235 or 1381119_._3_._peg_._236 | -
rxn02391_c: Lysolecithin 2,3-acylmutase | 3-Lysolecithin ⇌ 2-Lysolecithin | cytosol | 5.4.1.1 | 1381119_._3_._peg_._289 | -
rxn10223_c: isopentadecanoyl-phosphatidate cytidylyltransferase | CTP + 1,2-diisopentadecanoyl-sn-glycerol 3-phosphate ⇌ PPi + H+ + CDP-1,2-diisopentadecanoylglycerol | cytosol | 2.7.7.41 | 1381119_._3_._peg_._158 or 1381119_._3_._peg_._159 | -
rxn01480_c: 3-Hydroxy-2-methylpropanoate:NAD+ oxidoreductase | NAD + 3-Hydroxyisobutyrate ⇌ NADH + H+ + 3-Oxo-2-methylpropanoate | cytosol | 1.1.1.31 | 1381119_._3_._peg_._499 | -
rxn08656_c: Glycolate oxidase | Glycolate + Menaquinone 8 → Glyoxalate + Menaquinol 8 | cytosol | - | 1381119_._3_._peg_._1214 | -
rxn00608_c: 6-phospho-beta-D-glucosyl-(1->4)-D-glucose 6-phosphoglucohydrolase | H2O + cellobiose 6-phoshate → D-Glucose + D-glucose-6-phosphate | cytosol | 3.2.1.86 | (1381119_._3_._peg_._107 or 1381119_._3_._peg_._1389 or 1381119_._3_._peg_._1426 or 1381119_._3_._peg_._919) or (1381119_._3_._peg_._107 or 1381119_._3_._peg_._1389 or 1381119_._3_._peg_._1426 or 1381119_._3_._peg_._919) | -
rxn10290_c: myristoyl-lipoteichoic acid synthesis (n=24), linked, unsubstituted | 24 CDPglycerol + Diglucosyl-1,2 dimyristoylglycerol ⇌ 24 CMP + 24 H+ + Myristoyllipoteichoic acid (n=24), linked, unsubstituted | cytosol | 2.7.8.12 | 1381119_._3_._peg_._1999 | -
rxn10317_c: myristoyl-lipoteichoic acid synthesis (n=24), unlinked, D-alanine substituted | 24 ATP + 24 D-Alanine + Myristoyllipoteichoic acid (n=24), linked, unsubstituted → 24 PPi + 24 AMP + 50 H+ + Myristoyllipoteichoic acid (n=24), linked, D-alanine substituted | cytosol | - | 1381119_._3_._peg_._1315 or 1381119_._3_._peg_._1316 | -
rxn10299_c: myristoyl-lipoteichoic acid synthesis (n=24), linked, glucose substituted | 24 UDP-glucose + Myristoyllipoteichoic acid (n=24), linked, unsubstituted ⇌ 24 UDP + Myristoyllipoteichoic acid (n=24), linked, glucose substituted | cytosol | 2.4.1.52 | 1381119_._3_._peg_._2005 or 1381119_._3_._peg_._2006 | -
rxn03409_c: Undecaprenyl-diphospho-N-acetylmuramoyl-(N-acetylglucosamine)- | ATP + NH3 + Undecaprenyl-diphospho-N-acetylmuramoyl--N-acetylglucosamine-L-ala-D-glu-meso-2-6-diaminopimeloyl-D-ala-D-ala → ADP + Phosphate + H+ + Undecaprenyl-diphospho-N-acetylmuramoyl-(N-acetylglucosamine)-L-alanyl-D-glutaminyl-meso-2,6-diaminopimeloyl-D-alanyl-D-alanine | cytosol | 6.3.1.2 | 1381119_._3_._peg_._633 or 1381119_._3_._peg_._634 | -
rxn10192_c: CDP-glycerol:poly(glycerophosphate) glycerophosphotransferase | 45 CDPglycerol + N-Acetyl-beta-D-mannosaminyl-1,4-N-acetyl-D- glucosaminyldiphosphoundecaprenol ⇌ 45 CMP + 45 H+ + Prenol-45n teichoic acid | cytosol | 2.7.8.12 | 1381119_._3_._peg_._1999 and 1381119_._3_._peg_._1999 | -
rxn10193_c: Poly(glycerol-phosphate) alpha-glucosyltransferase | 45 UDP-glucose + Prenol-45n teichoic acid ⇌ 45 UDP + Prenol-45n teichoic acid-glucose substituted | cytosol | 2.4.1.52 | 1381119_._3_._peg_._2005 or 1381119_._3_._peg_._2006 | -
rxn10191_c: D-alanine-poly(phosphoribitol) ligase | 45 ATP + 45 D-Alanine + Prenol-45n teichoic acid → 45 PPi + 45 AMP + 90 H+ + Prenol-45n teichoic acid-alanine substituted | cytosol | 6.1.1.13 | (1381119_._3_._peg_._1315 or 1381119_._3_._peg_._1316) and (1381119_._3_._peg_._1319 or 1381119_._3_._peg_._1320) and 1381119_._3_._peg_._1318 | -
rxn10052_c: adenylate kinase (Inorganic triphosphate) | AMP + Triphosphate ⇌ ADP + PPi | cytosol | - | 1381119_._3_._peg_._1681 | -
rxn04133_c: rxn04133 | H2O + 5-Hydroxyisourate → CO2 + H+ + Allantoin | cytosol | - | - | -
rxn10289_c: palmitoyl-lipoteichoic acid synthesis (n=24), linked, unsubstituted | 24 CDPglycerol + Diglucosyl-1,2 dipalmitoylglycerol ⇌ 24 CMP + 24 H+ + Palmitoyllipoteichoic acid (n=24), linked, unsubstituted | cytosol | 2.7.8.12 | 1381119_._3_._peg_._1999 | -
rxn10298_c: palmitoyl-lipoteichoic acid synthesis (n=24), linked, glucose substituted | 24 UDP-glucose + Palmitoyllipoteichoic acid (n=24), linked, unsubstituted ⇌ 24 UDP + Palmitoyllipoteichoic acid (n=24), linked, glucose substituted | cytosol | 2.4.1.52 | 1381119_._3_._peg_._2005 or 1381119_._3_._peg_._2006 | -
rxn10316_c: palmitoyl-lipoteichoic acid synthesis (n=24), unlinked, D-alanine substituted | 24 ATP + 24 D-Alanine + Palmitoyllipoteichoic acid (n=24), linked, unsubstituted → 24 PPi + 24 AMP + 48 H+ + Palmitoyllipoteichoic acid (n=24), linked, D-alanine substituted | cytosol | - | 1381119_._3_._peg_._1315 or 1381119_._3_._peg_._1316 | -
rxn09296_c: hydrogen peroxide reductase (thioredoxin) | H2O2 + trdrd → 2 H2O + trdox | cytosol | 1.11.1.- | Thioredoxin | -
rxn06759_c: rxn06759 | CMP-N-acetylneuraminate + GM1 ⇌ CMP + H+ + GD1b | cytosol | 2.4.99.8 | 1381119_._3_._peg_._235 or 1381119_._3_._peg_._236 | -
rxn08307_c: CDP-diacylglycerol synthetase (n-C14:0) | CTP + 1,2-ditetradecanoyl-sn-glycerol 3-phosphate ⇌ PPi + H+ + CDP-1,2-ditetradecanoylglycerol | cytosol | 2.7.7.41 | 1381119_._3_._peg_._158 or 1381119_._3_._peg_._159 | -
rxn08657_c: Glycolate oxidase | Glycolate + 2-Demethylmenaquinone 8 → Glyoxalate + 2-Demethylmenaquinol 8 | cytosol | - | 1381119_._3_._peg_._1214 | -
rxn02268_c: (S)-2-methylbutanoyl-CoA:oxygen 2,3-oxidoreductase | 2 H2O + 2 Tiglyl-CoA → O2 + 2 2-Methylbutyryl-CoA | cytosol | 1.3.99.2 | - | -
rxn05358_c: 2-methylbutanoyl-CoA:[acyl-carrier-protein] transferase | 2-Methylbutyryl-CoA + ACP → CoA + H+ + 2-methylbutyryl-ACP | cytosol | 2.3.1.0 | - | -
rxn05359_c: 4-methyl-3-oxo-hexanoyl-ACP:malonyl-[acyl-carrier-protein] C-acyltransferase (decarboxylating) | Malonyl-acyl-carrierprotein- + 2-methylbutyryl-ACP → CO2 + ACP + 4-methyl-3-oxo-hexanoyl-ACP | cytosol | 2.3.1.0 | - | -
rxn10954_c: Fatty acid biosynthesis (n-C18:0) | 8 H2O + 16 NADP + 7 CO2 + 7 ACP + Octadecanoyl-ACP → 16 NADPH + 15 H+ + Acetoacetyl-ACP + 7 Malonyl-acyl-carrierprotein- | cytosol | - | - | -
rxn05371_c: 8-methyl-decanoyl-ACP:malonyl-[acyl-carrier-protein] C-acyltransferase (decarboxylating) | Malonyl-acyl-carrierprotein- + 8-methyl-decanoyl-ACP → CO2 + ACP + 10-methyl-3-oxo-dodecanoyl-ACP | cytosol | 2.3.1.0 | - | -
rxn05383_c: 3-methylbutanoyl-CoA:[acyl-carrier-protein] transferase | Isovaleryl-CoA + ACP → CoA + H+ + isovaleryl-ACP | cytosol | 2.3.1.0 | - | -
rxn05384_c: 3-methylbutanoyl-ACP:malonyl-[acyl-carrier-protein] C-acyltransferase (decarboxylating) | Malonyl-acyl-carrierprotein- + isovaleryl-ACP → CO2 + ACP + 5-methyl-3-oxo-hexanoyl-ACP | cytosol | 2.3.1.0 | - | -
rxn05385_c: 5-methyl-3-oxo-hexanoyl-ACP:NADP+ oxidoreductase | NADPH + H+ + 5-methyl-3-oxo-hexanoyl-ACP → NADP + 5-methyl-3-hydroxy-hexanoyl-ACP | cytosol | 1.1.1.0 | - | -
rxn05386_c: 5-methyl-3-hydroxy-hexanoyl-ACP hydro-lyase | 5-methyl-3-hydroxy-hexanoyl-ACP → H2O + 5-methyl-trans-hex-2-enoyl-ACP | cytosol | 4.2.1.0 | - | -
rxn05387_c: 5-methyl-trans-hex-2-enoyl-ACP:NADP+ oxidoreductase (A-specific) | NADPH + H+ + 5-methyl-trans-hex-2-enoyl-ACP → NADP + 5-methyl-hexanoyl-ACP | cytosol | 1.3.1.0 | - | -
rxn05388_c: 5-methyl-hexanoyl-ACP:malonyl-[acyl-carrier-protein] C-acyltransferase (decarboxylating) | Malonyl-acyl-carrierprotein- + 5-methyl-hexanoyl-ACP → CO2 + ACP + 7-methyl-3-oxo-octanoyl-ACP | cytosol | 2.3.1.0 | - | -
rxn05389_c: 7-methyl-3-oxo-octanoyl-ACP:NADP+ oxidoreductase | NADPH + H+ + 7-methyl-3-oxo-octanoyl-ACP → NADP + 7-methyl-3-hydroxy-octanoyl-ACP | cytosol | 1.1.1.0 | - | -
rxn05390_c: 7-methyl-3-hydroxy-octanoyl-ACP hydro-lyase | 7-methyl-3-hydroxy-octanoyl-ACP → H2O + 7-methyl-trans-oct-2-enoyl-ACP | cytosol | 4.2.1.0 | - | -
rxn05391_c: 7-methyl-trans-oct-2-enoyl-ACP:NADP+ oxidoreductase (A-specific) | NADPH + H+ + 7-methyl-trans-oct-2-enoyl-ACP → NADP + 7-methyl-octanoyl-ACP | cytosol | 1.3.1.0 | - | -
rxn05392_c: 7-methyl-octanoyl-ACP:malonyl-[acyl-carrier-protein] C-acyltransferase (decarboxylating) | Malonyl-acyl-carrierprotein- + 7-methyl-octanoyl-ACP → CO2 + ACP + 9-methyl-3-oxo-decanoyl-ACP | cytosol | 2.3.1.0 | - | -
rxn05393_c: 9-methyl-3-oxo-decanoyl-ACP:NADP+ oxidoreductase | NADPH + H+ + 9-methyl-3-oxo-decanoyl-ACP → NADP + 9-methyl-3-hydroxy-decanoyl-ACP | cytosol | 1.1.1.0 | - | -
rxn05394_c: 9-methyl-3-hydroxy-decanoyl-ACP hydro-lyase | 9-methyl-3-hydroxy-decanoyl-ACP → H2O + 9-methyl-trans-dec-2-enoyl-ACP | cytosol | 4.2.1.0 | - | -
rxn05395_c: 9-methyl-trans-dec-2-enoyl-ACP:NADP+ oxidoreductase (A-specific) | NADPH + H+ + 9-methyl-trans-dec-2-enoyl-ACP → NADP + 9-methyl-decanoyl-ACP | cytosol | 1.3.1.0 | - | -
rxn05396_c: 9-methyl-decanoyl-ACP:malonyl-[acyl-carrier-protein] C-acyltransferase (decarboxylating) | Malonyl-acyl-carrierprotein- + 9-methyl-decanoyl-ACP → CO2 + ACP + 11-methyl-3-oxo-dodecanoyl-ACP | cytosol | 2.3.1.0 | - | -
rxn05397_c: 11-methyl-3-oxo-dodecanoyl-ACP:NADP+ oxidoreductase | NADPH + H+ + 11-methyl-3-oxo-dodecanoyl-ACP → NADP + 11-methyl-3-hydroxy-dodecanoyl-ACP | cytosol | 1.1.1.0 | - | -
rxn05398_c: 11-methyl-3-hydroxy-dodecanoyl-ACP hydro-lyase | 11-methyl-3-hydroxy-dodecanoyl-ACP → H2O + 11-methyl-trans-dodec-2-enoyl-ACP | cytosol | 4.2.1.0 | - | -
rxn05399_c: 11-methyl-trans-dodec-2-enoyl-ACP:NADP+ oxidoreductase (A-specific) | NADPH + H+ + 11-methyl-trans-dodec-2-enoyl-ACP → NADP + 11-methyl-dodecanoyl-ACP | cytosol | 1.3.1.0 | - | -
rxn05400_c: 11-methyl-dodecanoyl-ACP:malonyl-[acyl-carrier-protein] C-acyltransferase (decarboxylating) | Malonyl-acyl-carrierprotein- + 11-methyl-dodecanoyl-ACP → CO2 + ACP + 13-methyl-3-oxo-tetra-decanoyl-ACP | cytosol | 2.3.1.0 | - | -
rxn05401_c: 13-methyl-3-oxo-tetra-decanoyl-ACP:NADP+ oxidoreductase | NADPH + H+ + 13-methyl-3-oxo-tetra-decanoyl-ACP → NADP + 13-methyl-3-hydroxy-tetra-decanoyl-ACP | cytosol | 1.1.1.0 | - | -
rxn05402_c: 13-methyl-3-hydroxy-tetra-decanoyl-ACP hydro-lyase | 13-methyl-3-hydroxy-tetra-decanoyl-ACP → H2O + 13-methyl-trans-tetra-dec-2-enoyl-ACP | cytosol | 4.2.1.0 | - | -
rxn05403_c: 13-methyl-trans-tetra-dec-2-enoyl-ACP:NADP+ oxidoreductase (A-specific) | NADPH + H+ + 13-methyl-trans-tetra-dec-2-enoyl-ACP → NADP + 13-methyl-tetra-decanoyl-ACP | cytosol | 1.3.1.0 | - | -
rxn05404_c: 13-methyl-tetra-decanoyl-ACP:malonyl-[acyl-carrier-protein] C-acyltransferase (decarboxylating) | Malonyl-acyl-carrierprotein- + 13-methyl-tetra-decanoyl-ACP → CO2 + ACP + 15-methyl-3-oxo-hexa-decanoyl-ACP | cytosol | 2.3.1.0 | - | -
rxn05405_c: 15-methyl-3-oxo-hexa-decanoyl-ACP:NADP+ oxidoreductase | NADPH + H+ + 15-methyl-3-oxo-hexa-decanoyl-ACP → NADP + 15-methyl-3-hydroxy-hexa-decanoyl-ACP | cytosol | 1.1.1.0 | - | -
rxn05406_c: 15-methyl-3-hydroxy-hexa-decanoyl-ACP hydro-lyase | 15-methyl-3-hydroxy-hexa-decanoyl-ACP → H2O + 15-methyl-trans-hexa-dec-2-enoyl-ACP | cytosol | 4.2.1.0 | - | -
rxn05444_c: 15-methyl-trans-hexa-dec-2-enoyl-ACP:NAD+ oxidoreductase (A-specific) | NADH + H+ + 15-methyl-trans-hexa-dec-2-enoyl-ACP → NAD + 15-methyl-hexa-decanoyl-ACP | cytosol | 1.3.1.0 | - | -
rxn05454_c: 15-methyl-hexa-decanoyl-ACP:[acyl-carrier-protein] transferase | CoA + 2 H+ + 15-methyl-hexa-decanoyl-ACP → fa11coa + ACP | cytosol | 2.3.1.0 | - | -
rxn05372_c: 10-methyl-3-oxo-dodecanoyl-ACP:NADP+ oxidoreductase | NADPH + H+ + 10-methyl-3-oxo-dodecanoyl-ACP → NADP + 10-methyl-3-hydroxy-dodecanoyl-ACP | cytosol | 1.1.1.0 | - | -
rxn05373_c: 10-methyl-3-hydroxy-dodecanoyl-ACP hydro-lyase | 10-methyl-3-hydroxy-dodecanoyl-ACP → H2O + 10-methyl-trans-dodec-2-enoyl-ACP | cytosol | 4.2.1.0 | - | -
rxn05374_c: 10-methyl-trans-dodec-2-enoyl-ACP:NADP+ oxidoreductase (A-specific) | NADPH + H+ + 10-methyl-trans-dodec-2-enoyl-ACP → NADP + 10-methyl-dodecanoyl-ACP | cytosol | 1.3.1.0 | - | -
rxn05375_c: 10-methyl-dodecanoyl-ACP:malonyl-[acyl-carrier-protein] C-acyltransferase (decarboxylating) | Malonyl-acyl-carrierprotein- + 10-methyl-dodecanoyl-ACP → CO2 + ACP + 12-methyl-3-oxo-tetra-decanoyl-ACP | cytosol | 2.3.1.0 | - | -
rxn05376_c: 12-methyl-3-oxo-tetra-decanoyl-ACP:NADP+ oxidoreductase | NADPH + H+ + 12-methyl-3-oxo-tetra-decanoyl-ACP → NADP + 12-methyl-3-hydroxy-tetra-decanoyl-ACP | cytosol | 1.1.1.0 | - | -
rxn05377_c: 12-methyl-3-hydroxy-tetra-decanoyl-ACP hydro-lyase | 12-methyl-3-hydroxy-tetra-decanoyl-ACP → H2O + 12-methyl-trans-tetra-dec-2-enoyl-ACP | cytosol | 4.2.1.0 | - | -
rxn05378_c: 12-methyl-trans-tetra-dec-2-enoyl-ACP:NADP+ oxidoreductase (A-specific) | NADPH + H+ + 12-methyl-trans-tetra-dec-2-enoyl-ACP → NADP + 12-methyl-tetra-decanoyl-ACP | cytosol | 1.3.1.0 | - | -
rxn05379_c: 12-methyl-tetra-decanoyl-ACP:malonyl-[acyl-carrier-protein] C-acyltransferase (decarboxylating) | Malonyl-acyl-carrierprotein- + 12-methyl-tetra-decanoyl-ACP → CO2 + ACP + 14-methyl-3-oxo-hexa-decanoyl-ACP | cytosol | 2.3.1.0 | - | -
rxn05380_c: 14-methyl-3-oxo-hexa-decanoyl-ACP:NADP+ oxidoreductase | NADPH + H+ + 14-methyl-3-oxo-hexa-decanoyl-ACP → NADP + 14-methyl-3-hydroxy-hexa-decanoyl-ACP | cytosol | 1.1.1.0 | - | -
rxn05381_c: 14-methyl-3-hydroxy-hexa-decanoyl-ACP hydro-lyase | 14-methyl-3-hydroxy-hexa-decanoyl-ACP → H2O + 14-methyl-trans-hexa-dec-2-enoyl-ACP | cytosol | 4.2.1.0 | - | -
rxn05382_c: 14-methyl-trans-hexa-dec-2-enoyl-ACP:NADP+ oxidoreductase (A-specific) | NADPH + H+ + 14-methyl-trans-hexa-dec-2-enoyl-ACP → NADP + 14-methyl-hexa-decanoyl-ACP | cytosol | 1.3.1.0 | - | -
rxn05452_c: 14-methyl-hexa-decanoyl-ACP:[acyl-carrier-protein] transferase | CoA + 2 H+ + 14-methyl-hexa-decanoyl-ACP → fa12coa + ACP | cytosol | 2.3.1.0 | - | -
rxn05437_c: 12-methyl-trans-tetra-dec-2-enoyl-ACP:NAD+ oxidoreductase (A-specific) | NADH + H+ + 12-methyl-trans-tetra-dec-2-enoyl-ACP → NAD + 12-methyl-tetra-decanoyl-ACP | cytosol | 1.3.1.0 | - | -
rxn05363_c: 4-methyl-hexanoyl-ACP:malonyl-[acyl-carrier-protein] C-acyltransferase (decarboxylating) | Malonyl-acyl-carrierprotein- + 4-methyl-hexanoyl-ACP → CO2 + ACP + 6-methyl-3-oxo-octanoyl-ACP | cytosol | 2.3.1.0 | - | -
rxn05364_c: 6-methyl-3-oxo-octanoyl-ACP:NADP+ oxidoreductase | NADPH + H+ + 6-methyl-3-oxo-octanoyl-ACP → NADP + 6-methyl-3-hydroxy-octanoyl-ACP | cytosol | 1.1.1.0 | - | -
rxn05365_c: 6-methyl-3-hydroxy-octanoyl-ACP hydro-lyase | 6-methyl-3-hydroxy-octanoyl-ACP → H2O + 6-methyl-trans-oct-2-enoyl-ACP | cytosol | 4.2.1.0 | - | -
rxn05366_c: 6-methyl-trans-oct-2-enoyl-ACP:NADP+ oxidoreductase (A-specific) | NADPH + H+ + 6-methyl-trans-oct-2-enoyl-ACP → NADP + 6-methyl-octanoyl-ACP | cytosol | 1.3.1.0 | - | -
rxn05367_c: 6-methyl-octanoyl-ACP:malonyl-[acyl-carrier-protein] C-acyltransferase (decarboxylating) | Malonyl-acyl-carrierprotein- + 6-methyl-octanoyl-ACP → CO2 + ACP + 8-methyl-3-oxo-decanoyl-ACP | cytosol | 2.3.1.0 | - | -
rxn05368_c: 8-methyl-3-oxo-decanoyl-ACP:NADP+ oxidoreductase | NADPH + H+ + 8-methyl-3-oxo-decanoyl-ACP → NADP + 8-methyl-3-hydroxy-decanoyl-ACP | cytosol | 1.1.1.0 | - | -
rxn05369_c: 8-methyl-3-hydroxy-decanoyl-ACP hydro-lyase | 8-methyl-3-hydroxy-decanoyl-ACP → H2O + 8-methyl-trans-dec-2-enoyl-ACP | cytosol | 4.2.1.0 | - | -
rxn05370_c: 8-methyl-trans-dec-2-enoyl-ACP:NADP+ oxidoreductase (A-specific) | NADPH + H+ + 8-methyl-trans-dec-2-enoyl-ACP → NADP + 8-methyl-decanoyl-ACP | cytosol | 1.3.1.0 | - | -
rxn05360_c: 4-methyl-3-oxo-hexanoyl-ACP:NADP+ oxidoreductase | NADPH + H+ + 4-methyl-3-oxo-hexanoyl-ACP → NADP + 4-methyl-3-hydroxy-hexanoyl-ACP | cytosol | 1.1.1.0 | - | -
rxn05361_c: 4-methyl-3-hydroxy-hexanoyl-ACP hydro-lyase | 4-methyl-3-hydroxy-hexanoyl-ACP → H2O + 4-methyl-trans-hex-2-enoyl-ACP | cytosol | 4.2.1.0 | - | -
rxn05362_c: 4-methyl-trans-hex-2-enoyl-ACP:NADP+ oxidoreductase (A-specific) | NADPH + H+ + 4-methyl-trans-hex-2-enoyl-ACP → NADP + 4-methyl-hexanoyl-ACP | cytosol | 1.3.1.0 | - | -
rxn10197_c: TECA4S | H2O + 30 UDP-glucose + 30 UDP-N-acetyl-D-galactosamine → 30 UDP + 30 H+ + 30 UMP + tcam | cytosol | - | - | -
rxn13661_c: S-adenosylmethione:2-demthylmenaquinone methyltransferase (menaquinone 7) | S-Adenosyl-homocysteine + H+ + Menaquinone 7 → S-Adenosyl-L-methionine + 2dmmq7 | cytosol | - | - | -
rxn05267_c: 1,4-dihydroxy-2-naphthoate octaprenyltransferase | NADH + CO2 + PPi + H+ + 2dmmq7 → NAD + 1-4-Dihydroxy-2-naphthoate + all-trans-Heptaprenyl diphosphate | cytosol | - | - | -
rxn12008_c: rxn12008 | Isopentenyldiphosphate + all-trans-Heptaprenyl diphosphate → PPi + H+ + Farnesylfarnesylgeraniol | cytosol | 2.5.1.- | - | -
rxn00953_c: L-Serine hydro-lyase (adding homocysteine) | L-Serine + Homocysteine → H2O + Cystathionine | cytosol | 4.2.1.22 | - | -
rxn12225_c: 2-octaprenylphenol hydroxylase | O2 + 2 2-Octaprenylphenol → 2 2-Octaprenyl-6-hydroxyphenol | cytosol | - | - | -
rxn08843_c: Lysophospholipase L2 (2-acylglycerophosphoethanolamine, n-C18:0) | H+ + Glycerophosphoethanolamine + ocdca → H2O + 2-Acyl-sn-glycero-3-phosphoethanolamine (n-C18:0) | cytosol | 3.1.1.5 | - | -
rxn09135_c: Phospholipase A1 (phosphatidylethanolamine, n-C18:0) (periplasm) | H+ + ocdca + 2-Acyl-sn-glycero-3-phosphoethanolamine (n-C18:0) → H2O + phosphatidylethanolamine dioctadecanoyl | cytosol | 3.1.1.32 | - | -
rxn03891_c: trans-hexaprenyltranstransferase | Isopentenyldiphosphate + all-trans-Hexaprenyl diphosphate → PPi + H+ + all-trans-Heptaprenyl diphosphate | cytosol | 2.5.1.-, 2.5.1.30 | - | -
rxn12224_c: 2-octaprenyl-6-methoxyphenol hydroxylase | O2 + 2-Octaprenyl-6-methoxyphenol → H2O + 2-Octaprenyl-6-methoxy-1,4-benzoquinone | cytosol | - | - | -
rxn08815_c: Lysophospholipase L1 (2-acylglycerophosphoglycerol, n-C18:0) (periplasm) | H+ + ocdca + Glycerophosphoglycerol → H2O + 1-Acyl-sn-glycero-3-phosphoglycerol octadecanoyl | cytosol | 3.1.1.5 | - | -
rxn09163_c: Phospholipase A2 (phosphatidylglycerol, n-C18:0) (periplasm) | H+ + ocdca + 1-Acyl-sn-glycero-3-phosphoglycerol octadecanoyl → H2O + Phosphatidylglycerol dioctadecanoyl | cytosol | 3.1.1.4 | - | -
rxn10336_c: stearoyl-cardiolipin synthase | 2 Phosphatidylglycerol dioctadecanoyl → Glycerol + Stearoylcardiolipin (B. subtilis) | cytosol | - | - | -